Branched-Chain Amino Acid Biosynthesis|Leucine Biosynthesis in an organism or community that the file does not name
Subsystem of MEint10152Balanced (celawson87/reverseEcology), a genome-scale metabolic model of an organism or community that the file does not name. It holds 4 reactions and 3 genes.

1. 3-Carboxy-3-hydroxy-4-methylpentanoate 3-methyl-2-oxobutanoate-lyase (rxn00902), EC 2.3.3.13, 4.1.3.12
   H+ + CoA + 2-Isopropylmalate -> Acetyl-CoA + H2O + 3-Methyl-2-oxobutanoate  (cytoplasm)
   Genes: kb|g.236126.CDS.1283

2. 3-Isopropylmalate:NAD+ oxidoreductase (rxn03062), EC 1.1.1.85
   NAD + 3-Isopropylmalate <-> H+ + NADH + 2-isopropyl-3-oxosuccinate  (cytoplasm)
   Genes: kb|g.236126.CDS.406

3. 2-Isopropylmalate hydro-lyase (rxn02789), EC 4.2.1.33
   2-Isopropylmalate <-> H2O + 2-Isopropylmaleate  (cytoplasm)
   Genes: kb|g.236126.CDS.414

4. 3-Isopropylmalate hydro-lyase (rxn02811), EC 4.2.1.33
   3-Isopropylmalate <-> H2O + 2-Isopropylmaleate  (cytoplasm)
   Genes: unknown gene and kb|g.236126.CDS.414